KBase model GCF_001465295.1, a genome-scale metabolic model of Pseudoalteromonas translucida KMM 520: subsystems with one or two reactions
The model file names no subsystems; reactions are grouped by the subsystem or pathway that their identifiers have in BiGG, VMH, KEGG or MetaCyc, so a group may be only a fragment of its pathway.

Biosynthesis of siderophore group nonribosomal peptides
1. Isochorismate pyruvate-hydrolase, EC 3.3.2.1
   H2O + Isochorismate => Pyruvate + 2,3-Dihydroxy-2,3-dihydrobenzoate  (cytosol)
   Genes: PTRA_RS17310

Starch and sucrose metabolism
1. maltose glucohydrolase, EC 3.2.1.20
   H2O + Maltose => 2 D-Glucose  (cytosol)
   Genes: PTRA_RS14790 or PTRA_RS07355
2. alpha,alpha-Trehalose glucohydrolase, EC 3.2.1.28
   H2O + TRHL <=> 2 D-Glucose  (cytosol)
   Genes: PTRA_RS16755

Cysteine Metabolism
1. Sulfate adenyltransferase
   H2O + ATP + GTP + Sulfate <=> Phosphate + PPi + GDP + H+ + APS  (cytosol)
   Genes: PTRA_RS01030 and PTRA_RS01025
2. O3-acetyl-L-serine:thiosulfate 2-amino-2-carboxyethyltransferase (reducing, L-cysteine-forming), EC 2.5.1.47, 2.5.1.49
   H2S2O3 + O-Acetyl-L-serine + trdrd => Acetate + H+ + Sulfite + L-Cysteine + trdox  (cytosol)
   Genes: PTRA_RS10235

glycerol-3-phosphate to cytochrome bo oxidase electron transfer
1. sn-glycerol 3-phosphate:ubiquinone-8 oxidoreductase, EC 1.1.5.3, 1.1.99.5
   Glycerol-3-phosphate + Ubiquinone-8 => Glycerone-phosphate + Ubiquinol-8  (cytosol)
   Genes: PTRA_RS00945
2. anaerobic glycerol-3-phosphate dehydrogenase, EC 1.1.5.3, 1.1.99.5
   Glycerol-3-phosphate + 2-Demethylmenaquinone 8 => Glycerone-phosphate + 2-Demethylmenaquinol 8  (cytosol)
   Genes: PTRA_RS00945

superpathway of (Kdo)2-lipid A biosynthesis
1. D-arabinose-5-phosphate aldose-ketose-isomerase, EC 5.3.1.13
   D-Arabinose5-phosphate <=> D-Ribulose5-phosphate  (cytosol)
   Genes: PTRA_RS13345

(aminomethyl)phosphonate degradation
1. diphosphate phosphohydrolase, EC 3.6.1.1
   H2O + PPi => 2 Phosphate + H+  (cytosol)
   Genes: PTRA_RS02315

Lipid A-core biosynthesis (E. coli K-12)
1. heptosyltransferase I (LPS core synthesis), EC 2.4.-.-
   3 H+ + kdo2-lipid a + ADP-L-glycero-D-manno-heptose <=> ADP + heptosyl-kdo2-lipidA  (cytosol)
   Genes: PTRA_RS12205
2. heptosyltransferase II (LPS core synthesis), EC 2.-.-.-
   ADP-L-glycero-D-manno-heptose + heptosyl-kdo2-lipidA => ADP + heptosyl-heptosyl-kdo2-lipidA  (cytosol)

Transport, extracellular
1. Na+/Proline-L symporter
   L-Proline [extracellular space] + Na+ [extracellular space] <=> L-Proline [cytosol] + Na+ [cytosol]
   Genes: PTRA_RS04220
2. calcium transport in/out via proton antiporter, EC 2.A.19.-.-
   Ca2+ [extracellular space] + H+ [cytosol] => Ca2+ [cytosol] + H+ [extracellular space]

Purine and Pyrimidine Biosynthesis
1. dihydroorotic acid (menaquinone-8), EC 1.3.3.1
   S-Dihydroorotate + Menaquinone 8 => Orotate + Menaquinol 8  (cytosol)
   Genes: PTRA_RS08845

Methane metabolism
1. D-Fructose-1,6-bisphosphate 1-phosphohydrolase, EC 3.1.3.11
   H2O + D-fructose-1,6-bisphosphate => Phosphate + D-fructose-6-phosphate  (cytosol)
   Genes: PTRA_RS12645 and PTRA_RS02405
2. D-fructose-1,6-bisphosphate D-glyceraldehyde-3-phosphate-lyase (glycerone-phosphate-forming), EC 4.1.2.13
   D-fructose-1,6-bisphosphate <=> Glycerone-phosphate + Glyceraldehyde3-phosphate  (cytosol)
   Genes: PTRA_RS03075 and PTRA_RS12640 and PTRA_RS05615

poly(ribitol phosphate) wall teichoic acid biosynthesis I (B. subtilis)
1. UDP-N-acetyl-D-mannosamine:N-acetyl-beta-D-glucosaminyldiphosphoundecaprenol beta-1,4-N-acetylmannosaminyltransferase, EC 2.4.1.187
   UDP-N-acetyl-D-mannosamine + Undecaprenyl diphospho N-acetyl-glucosamine <=> UDP + N-Acetyl-beta-D-mannosaminyl-1,4-N-acetyl-D- glucosaminyldiphosphoundecaprenol  (cytosol)
   Genes: PTRA_RS09505

Cyanoamino acid metabolism
1. (5-Glutamyl)-peptide:amino-acid 5-glutamyltransferase, EC 2.3.2.2
   L-Glutamate + L-3-Cyanoalanine <=> H2O + gamma-Glutamyl-beta-cyanoalanine  (cytosol)
   Genes: PTRA_RS11200 and PTRA_RS08365

Teichoic acid biosynthesis
1. trans-hexaprenyltranstransferase, EC 2.5.1.-, 2.5.1.30
   Isopentenyldiphosphate + all-trans-Hexaprenyl diphosphate => PPi + H+ + all-trans-Heptaprenyl diphosphate  (cytosol)
   Genes: PTRA_RS13880

superpathway of phospholipid biosynthesis I (bacteria)
1. acyl-CoA:sn-glycerol-3-phosphate 1-O-acyltransferase, EC 2.3.1.15
   Glycerol-3-phosphate + strcoa => CoA + 1-octadecanoyl-sn-glycerol 3-phosphate  (cytosol)
   Genes: PTRA_RS00720 or (PTRA_RS09615 and PTRA_RS12130)

Carbon fixation in photosynthetic organisms
1. Sedoheptulose 1,7-bisphosphate D-glyceraldehyde-3-phosphate-lyase, EC 4.1.2.-, 4.1.2.13
   Sedoheptulose 1,7-bisphosphate <=> Glycerone-phosphate + D-Erythrose4-phosphate  (cytosol)
   Genes: PTRA_RS12640 and PTRA_RS03075 and PTRA_RS05615
2. D-Fructose 6-phosphate:D-glyceraldehyde-3-phosphate glycolaldehyde transferase, EC 2.2.1.1
   D-fructose-6-phosphate + Glyceraldehyde3-phosphate <=> D-Xylulose5-phosphate + D-Erythrose4-phosphate  (cytosol)
   Genes: PTRA_RS03415

Peptidoglycan Metabolism
1. Undecaprenyl-diphospho-N-acetylmuramoyl-(N-acetylglucosamine)-, EC 6.3.1.2
   ATP + NH3 + Undecaprenyl-diphospho-N-acetylmuramoyl-(N-acetylglucosamine)-L-alanyl-D-glutamyl-L-lysyl-D-alanyl-D-alanine => ADP + Phosphate + H+ + Undecaprenyl-diphospho-N-acetylmuramoyl-(N-acetylglucosamine)-L-alanyl-D-glutaminyl-L-lysyl-D-alanyl-D-alanine  (cytosol)
   Genes: PTRA_RS00840

Aminobenzoate degradation
1. Acylamide aminohydrolase, EC 3.5.1.4
   H2O + Benzamide => NH3 + Benzoate  (cytosol)
   Genes: PTRA_RS15170 and PTRA_RS09740
2. 4-Nitrophenyl phosphate phosphohydrolase, EC 3.1.3.1, 3.1.3.2, 3.1.3.41
   H2O + 4-Nitrophenyl phosphate => Phosphate + PNP  (cytosol)
   Genes: PTRA_RS15465 and PTRA_RS18475 and PTRA_RS15460

Pentose and glucuronate interconversions
1. UTP:alpha-D-glucose-1-phosphate uridylyltransferase, EC 2.7.7.9
   UTP + Glucose-1-phosphate <=> PPi + UDP-glucose  (cytosol)
   Genes: PTRA_RS02025 and PTRA_RS03790
2. 2,5-dioxopentanoate:NADP+ 5-oxidoreductase, EC 1.2.1.26, 1.2.1.3
   H2O + NADP + 2,5-Dioxopentanoate => NADPH + 2-Oxoglutarate + 2 H+  (cytosol)
   Genes: PTRA_RS16875 and PTRA_RS16855

superoxide radicals degradation
1. Superoxide:superoxide oxidoreductase, EC 1.15.1.1
   2 H+ + 2 O2- => O2 + H2O2  (cytosol)
   Genes: PTRA_RS06505

superpathway of chorismate metabolism
1. GTP 7,8-8,9-dihydrolase, EC 3.5.4.16
   H2O + GTP => Formate + H+ + 7,8-Dihydroneopterin 3'-triphosphate  (cytosol)
   Genes: PTRA_RS00375 or PTRA_RS02845
2. 1,4-dihydroxy-2-naphthoate octaprenyltransferase, EC 2.5.1.74
   1-4-Dihydroxy-2-naphthoate + Farnesylfarnesylgeraniol => CO2 + PPi + 2-Demethylmenaquinol 8  (cytosol)

Alternate Carbon Metabolism
1. Acetyl-CoA:maltose O-acetyltransferase, EC 2.3.1.79
   Acetyl-CoA + Maltose => CoA + Acetyl-maltose  (cytosol)
   Genes: PTRA_RS15510

Citric Acid Cycle
1. fumarate reductase, EC 1.3.99.1
   Fumarate + Menaquinol 8 <=> Succinate + Menaquinone 8  (cytosol)
   Genes: PTRA_RS08750 or (PTRA_RS08760 and PTRA_RS08755) or (PTRA_RS08750 and PTRA_RS08745)
2. fumarate reductase, EC 1.3.99.1
   Fumarate + 2-Demethylmenaquinol 8 <=> Succinate + 2-Demethylmenaquinone 8  (cytosol)
   Genes: PTRA_RS08750 or (PTRA_RS08760 and PTRA_RS08755) or (PTRA_RS08750 and PTRA_RS08745)

rubber biosynthesis
1. Farnesyl diphosphate:Isopentenyl diphosphate farnesyl cistransferase, EC 2.5.1.-
   Isopentenyldiphosphate + Farnesyldiphosphate => PPi + H+ + trans,trans,cis-Geranylgeranyl diphosphate  (cytosol)
   Genes: PTRA_RS10890

Lipids
1. acyl-CoA dehydrogenase (hexadecanoyl-CoA)
   NADH + H+ + (2E)-Hexadecenoyl-CoA => NAD + Palmitoyl-CoA  (cytosol)
   Genes: PTRA_RS10245 and PTRA_RS10395 and PTRA_RS04590 and PTRA_RS17855

heterolactic fermentation
1. rxn11040, EC 1.1.1.343, 1.1.1.44
   NAD + 6-Phospho-D-gluconate <=> NADH + CO2 + D-Ribulose5-phosphate  (cytosol)
   Genes: PTRA_RS07645

ATP biosynthesis
1. F(1)-ATPase, EC 3.6.3.14, 7.1.2.2
   ADP [cytosol] + Phosphate [cytosol] + 4 H+ [extracellular space] <=> H2O [cytosol] + ATP [cytosol] + 3 H+ [cytosol]
   Genes: PTRA_RS15555 and PTRA_RS15575 and PTRA_RS15595 and PTRA_RS15570 and PTRA_RS15565 and PTRA_RS15560

adenosylcobalamin biosynthesis II (aerobic)
1. S-adenosyl-L-methionine:uroporphyrinogen-III C-methyltransferase, EC 2.1.1.107
   S-Adenosyl-L-methionine + UroporphyrinogenIII <=> S-Adenosyl-homocysteine + H+ + Precorrin 1  (cytosol)
   Genes: PTRA_RS01035
2. S-adenosyl-L-methionine:precorrin-1 C-methyltransferase, EC 2.1.1.107
   S-Adenosyl-L-methionine + Precorrin 1 <=> S-Adenosyl-homocysteine + Precorrin 2  (cytosol)
   Genes: PTRA_RS01035

D-Alanine metabolism
1. alanine racemase, EC 5.1.1.1
   L-Alanine <=> D-Alanine  (cytosol)
   Genes: PTRA_RS12755
2. D-AlanineD-Alanine ligase (ADP-forming), EC 6.3.2.4
   ATP + 2 D-Alanine => ADP + Phosphate + H+ + Ala-Ala  (cytosol)

Butanoate metabolism
1. Acetoacetate:CoA ligase (AMP-forming), EC 6.2.1.16
   ATP + CoA + Acetoacetate => PPi + AMP + H+ + Acetoacetyl-CoA  (cytosol)
   Genes: PTRA_RS11275 and PTRA_RS07580 and PTRA_RS18485 and PTRA_RS02190 and PTRA_RS09500 and PTRA_RS11285

aerobic respiration I (cytochrome c)
1. dihydronicotinamide adenine dinucleotide-coenzyme Q reductase, EC 1.6.5.2, 1.6.5.3, 1.6.5.9
   NADH + H+ + Ubiquinone-8 => NAD + Ubiquinol-8  (cytosol)
   Genes: PTRA_RS16170 and PTRA_RS17525
2. fumarate reductase complex (i.e. FRD, involved in anaerobic respiration, repressed in aerobic respiration), EC 1.3.5.1, 1.3.99.1
   Succinate + Ubiquinone-8 <=> Fumarate + Ubiquinol-8  (cytosol)
   Genes: PTRA_RS08750 or (PTRA_RS08760 and PTRA_RS08755) or (PTRA_RS08750 and PTRA_RS08745)

ophiobolin F biosynthesis
1. geranylgeranyl-diphosphate:isopentenyl-diphosphate transtransferase, EC 2.5.1.81
   Isopentenyldiphosphate + Geranylgeranyl diphosphate => PPi + H+ + pendp  (cytosol)
   Genes: PTRA_RS13880

enterobacterial common antigen biosynthesis
1. UDP-N-acetyl-D-glucosamine:undecaprenyl-phosphate N-acetyl-D-glucosamine phosphotransferase, EC 2.7.8.33
   UDP-N-acetylglucosamine + Undecaprenylphosphate <=> UMP + Undecaprenyl diphospho N-acetyl-glucosamine  (cytosol)
   Genes: PTRA_RS02305

Quinone Biosynthesis
1. PPTT, EC 2.5.1.-, 2.5.1.33
   Isopentenyldiphosphate + pendp => PPi + H+ + all-trans-Hexaprenyl diphosphate  (cytosol)
   Genes: PTRA_RS13880

pyruvate fermentation to hexanol (engineered)
1. trans-2-hexenoyl-CoA  reductase (NAD+), EC 1.3.1.44
   NADH + H+ + (2E)-Hexenoyl-CoA => NAD + Hexanoyl-CoA  (cytosol)
   Genes: PTRA_RS10245 and PTRA_RS04590 and PTRA_RS10395 and PTRA_RS17855

long-chain fatty acid activation
1. acyl-coenzyme A ligase, EC 6.2.1.3
   ATP + CoA + ocdca => PPi + AMP + H+ + strcoa  (cytosol)
   Genes: PTRA_RS11275 and PTRA_RS07580 and PTRA_RS18485 and PTRA_RS02190 and PTRA_RS09500 and PTRA_RS11285
2. acyl-coenzyme A ligase, EC 6.2.1.3
   ATP + CoA + Myristic acid => PPi + AMP + H+ + Myristoyl-CoA  (cytosol)
   Genes: PTRA_RS11275 and PTRA_RS07580 and PTRA_RS18485 and PTRA_RS02190 and PTRA_RS09500 and PTRA_RS11285

Taurine and hypotaurine metabolism
1. Taurine, 2-oxoglutarate:O2 oxidoreductase (sulfite-forming), EC 1.14.11.17
   O2 + 2-Oxoglutarate + Taurine => CO2 + Succinate + Sulfite + Aminoacetaldehyde  (cytosol)
   Genes: PTRA_RS11350

Methionine and cysteine metabolism
1. O-Succinyl-L-homoserine succinate-lyase (adding cysteine), EC 2.5.1.48
   Succinate + H+ + Cystathionine <=> L-Cysteine + O-Succinyl-L-homoserine  (cytosol)
   Genes: PTRA_RS14195

L-valine degradation I
1. isobutyryl-CoA dehydrogenase, EC 1.3.8.-
   FADH2 + Methacrylyl-CoA => FAD + H+ + Isobutyryl-CoA  (cytosol)
   Genes: PTRA_RS07925

Valine, leucine, and isoleucine metabolism
1. 3-Hydroxy-2-methylpropanoate:NAD+ oxidoreductase, EC 1.1.1.31
   NAD + 3-Hydroxyisobutyrate <=> NADH + H+ + 3-Oxo-2-methylpropanoate  (cytosol)
   Genes: PTRA_RS07940 or (PTRA_RS00055 and PTRA_RS04875)

Carbon fixation pathways in prokaryotes
1. Succinate:(acceptor) oxidoreductase, EC 1.3.99.1
   Fumarate + FADH2 => FAD + Succinate + H+  (cytosol)
   Genes: PTRA_RS08760 or PTRA_RS08755 or (PTRA_RS08750 and PTRA_RS08745)

superpathway of cytosolic glycolysis (plants), pyruvate dehydrogenase and TCA cycle
1. 2-Oxoglutarate dehydrogenase complex, EC 1.2.1.M9, 1.2.4.2, 1.8.1.4
   NAD + CoA + 2-Oxoglutarate <=> NADH + CO2 + Succinyl-CoA  (cytosol)
   Genes: PTRA_RS08740 or PTRA_RS08735

Channel-type facilitator
1. potassium transport out via proton antiport, EC 2.A.37.-.-
   H+ [extracellular space] + K+ [cytosol] <=> H+ [cytosol] + K+ [extracellular space]
   Genes: PTRA_RS00075 or PTRA_RS00100

Styrene degradation
1. AMID5, EC 3.5.1.4
   H2O + Acrylamide => NH3 + Acrylate  (cytosol)
   Genes: PTRA_RS15170 and PTRA_RS09740

Inositol Metabolism
1. rxn03931, EC 3.7.1.-
   H2O + DKDI => H+ + DKH  (cytosol)
   Genes: PTRA_RS16975

Nucleotide Metabolism
1. adenylate kinase (Inorganic triphosphate)
   AMP + Triphosphate <=> ADP + PPi  (cytosol)
   Genes: PTRA_RS06470

superpathway of histidine, purine, and pyrimidine biosynthesis
1. (S)-dihydroorotate:quinone oxidoreductase, EC 1.3.3.1, 1.3.5.2
   S-Dihydroorotate + Ubiquinone-8 => Orotate + Ubiquinol-8  (cytosol)
   Genes: PTRA_RS08845

Transport, Outer Membrane Porin
1. Potassium uptake, EC 1.A.1.-.-
   K+ [extracellular space] <=> K+ [cytosol]
   Genes: PTRA_RS13400 and PTRA_RS13220

Tryptophan metabolism
1. Indole-3-acetamide amidohydrolase, EC 3.5.1.4
   H2O + Indole-3-acetamide => NH3 + Indoleacetate  (cytosol)
   Genes: PTRA_RS15170 and PTRA_RS09740

Respiration
1. Ferredoxin:NADP+ oxidoreductase, EC 1.18.1.2
   NADP + H+ + Reducedferredoxin <=> NADPH + Oxidizedferredoxin  (cytosol)
   Genes: PTRA_RS16000

pentose phosphate pathway (oxidative branch) I
1. D-glucose-6-phosphate:NADP+ 1-oxidoreductase, EC 1.1.1.363, 1.1.1.49
   NADP + D-glucose-6-phosphate <=> NADPH + H+ + 6-phospho-D-glucono-1-5-lactone  (cytosol)
   Genes: PTRA_RS05855

beta-alanine biosynthesis II
1. Propanoate:CoA ligase (AMP-forming), EC 6.2.1.1, 6.2.1.17
   ATP + CoA + Propionate <=> PPi + AMP + H+ + Propionyl-CoA  (cytosol)
   Genes: PTRA_RS12800

Fatty acid activation
1. fatty-acid--CoA ligase (octadecenoate)
   ATP + CoA + octadecenoate => PPi + AMP + Octadecenoyl-CoA  (cytosol)
   Genes: PTRA_RS11275 and PTRA_RS07580 and PTRA_RS18485 and PTRA_RS02190 and PTRA_RS11285 and PTRA_RS09500

Fatty acid synthesis
1. Fatty acid biosynthesis (n-C18:0)
   16 NADPH + 15 H+ + Acetoacetyl-ACP + 7 Malonyl-acyl-carrierprotein- => 8 H2O + 16 NADP + 7 CO2 + 7 ACP + Octadecanoyl-ACP  (cytosol)

L-lysine biosynthesis I
1. L-Aspartate-4-semialdehyde hydro-lyase (adding pyruvate and cyclizing), EC 4.2.1.52
   Pyruvate + L-Aspartate4-semialdehyde => 2 H2O + H+ + Dihydrodipicolinate  (cytosol)

Toluene degradation
1. 4-Hydroxybenzaldehyde:NADP+ oxidoreductase, EC 1.2.1.7
   H2O + NADP + p-Hydroxybenzaldehyde => NADPH + 2 H+ + 4-Hydroxybenzoate  (cytosol)